Glycerophospholipid metabolism in Acinetobacter baumannii ABNIH14 (part 1 of 2)
Subsystem of AGORA2 Acinetobacter baumannii ABNIH14, a genome-scale metabolic model of Acinetobacter baumannii ABNIH14, version 2.01. It holds 182 reactions and 24 genes.

1. 14-methyl-hexa-decanoyl-ACP[acyl-carrier-protein] transferase (AIHPDCOATA), EC 2.3.1.180
   14-methyl-hexa-decanoyl-ACP + CoA ⇌ acyl carrier protein + fa12coa,Anteiso-C17:0 CoA Anteisoheptadecanoyl-CoA  (cytosol)
   Genes: ABNIH14_RS35315 or ABNIH14_RS28410

2. 2-methylbutanoyl-CoA[acyl-carrier-protein] transferase (2MBCOATA), EC 2.3.1.180
   2-methylbutanoyl-CoA(4-) + acyl carrier protein ⇌ 2-methylbutanoyl-ACP,2-methylbutyryl-ACP + CoA  (cytosol)
   Genes: ABNIH14_RS28410 or ABNIH14_RS35315

3. 12-methyl-tetra-decanoyl-ACP[acyl-carrier-protein] transferase (AIPDCOATA), EC 2.3.1.180
   12-methyl-tetra-decanoyl-ACP + CoA ⇌ acyl carrier protein + fa4coa,Anteiso-C15:0 CoA Anteisopentadecanoyl-CoA  (cytosol)
   Genes: ABNIH14_RS28410 or ABNIH14_RS35315

4. 2-methylpropionyl-CoA[acyl-carrier-protein] transferase (IBCOATA), EC 2.3.1.180
   acyl carrier protein + isobutyryl-CoA(4-) ⇌ 2-methylpropionyl-ACP,isobutyryl-ACP + CoA  (cytosol)
   Genes: ABNIH14_RS28410 or ABNIH14_RS35315

5. 14-methyl-pentadecanoyl-ACP[acyl-carrier-protein] transferase (IHDCOATA), EC 2.3.1.180
   14-methyl-pentadecanoyl-ACP + CoA ⇌ acyl carrier protein + fa6coa,Iso-C16:0 CoA Isohexadecanoyl-CoA  (cytosol)
   Genes: ABNIH14_RS28410 or ABNIH14_RS35315

6. 15-methyl-hexa-decanoyl-ACP[acyl-carrier-protein] transferase (IHPDCOATA), EC 2.3.1.180
   15-methyl-hexa-decanoyl-ACP + CoA ⇌ acyl carrier protein + fa11coa, Iso-C17:0 CoA Isoheptadecanoyl-CoA  (cytosol)
   Genes: ABNIH14_RS28410 or ABNIH14_RS35315

7. 13-methyl-tetra-decanoyl-ACP[acyl-carrier-protein] transferase (IPDCOATA), EC 2.3.1.180
   13-methyl-tetra-decanoyl-ACP + CoA ⇌ acyl carrier protein + fa3coa,Iso-C15:0 CoA Isopentadecanoyl-CoA  (cytosol)
   Genes: ABNIH14_RS35315 or ABNIH14_RS28410

8. 12-methyl-tridecanoyl-ACP[acyl-carrier-protein] transferase (ITDCOATA), EC 2.3.1.180
   12-methyl-tridecanoyl-ACP + CoA ⇌ acyl carrier protein + fa1coa,Iso-C14:0 CoA Isotetradecanoyl-CoA  (cytosol)
   Genes: ABNIH14_RS35315 or ABNIH14_RS28410

9. 3-methylbutanoyl-CoA[acyl-carrier-protein] transferase (IVCOATA), EC 2.3.1.180
   acyl carrier protein + Isovaleryl-CoA ⇌ 3-methylbutanoyl-ACP,isovaleryl-ACP + CoA  (cytosol)
   Genes: ABNIH14_RS35315 or ABNIH14_RS28410

10. hexadecanoyl-ACP[acyl-carrier-protein] transferase (PMTCOATA), EC 2.3.1.180
   CoA + Palmitoyl-ACP (n-C16:0ACP) ⇌ acyl carrier protein + Palmitoyl-CoA (n-C16:0CoA)  (cytosol)
   Genes: ABNIH14_RS35315 or ABNIH14_RS28410

11. stearyl-ACP[acyl-carrier-protein] transferase (STCOATA), EC 2.3.1.180
   CoA + Octadecanoyl-ACP (n-C18:0ACP) ⇌ acyl carrier protein + Stearoyl-CoA (n-C18:0CoA)  (cytosol)
   Genes: ABNIH14_RS35315 or ABNIH14_RS28410

12. tetradecanoyl-ACP[acyl-carrier-protein] transferase (TDCOATA), EC 2.3.1.180
   CoA + Myristoyl-ACP (n-C14:0ACP) ⇌ acyl carrier protein + Tetradecanoyl-CoA (n-C14:0CoA)  (cytosol)
   Genes: ABNIH14_RS35315 or ABNIH14_RS28410

13. myristoyl-1-acylglycerol-3-phosphate O-acyltransferase (ACOAAGPAT140), EC 2.3.1.51
   1-tetradecanoyl-sn-glycerol 3-phosphate + Tetradecanoyl-CoA (n-C14:0CoA) → CoA + 1,2-ditetradecanoyl-sn-glycerol 3-phosphate  (cytosol)
   Genes: ABNIH14_RS35460 or ABNIH14_RS30245

14. CDP-diacylglycerol synthetase (n-C14:0) (DASYN140), EC 2.7.7.41
   CTP + H+ + 1,2-ditetradecanoyl-sn-glycerol 3-phosphate → CDP-1,2-ditetradecanoylglycerol + Diphosphate  (cytosol)
   Genes: ABNIH14_RS34105

15. Phosphatidylglycerol synthase (n-C14:0) (PGSA140), EC 2.7.8.5
   CDP-1,2-ditetradecanoylglycerol + Glycerol 3-phosphate → CMP + H+ + Phosphatidylglycerophosphate (ditetradecanoyl, n-C14:0)  (cytosol)
   Genes: ABNIH14_RS22900

16. phosphatidylglycerol phosphate phosphatase (n-C14:0) (PGPP140), EC 3.1.3.27
   H2O + Phosphatidylglycerophosphate (ditetradecanoyl, n-C14:0) → Phosphatidylglycerol (ditetradecanoyl, n-C14:0) + phosphate  (cytosol)
   Genes: ABNIH14_RS27735

17. myristoyl-cardiolipin synthase (CLPNS140), EC 2.7.8.-
   2 Phosphatidylglycerol (ditetradecanoyl, n-C14:0) ⇌ cardiolipin (tetratetradecanoyl, n-C14:0) + Glycerol  (cytosol)
   Genes: ABNIH14_RS35465 or ABNIH14_RS38945

18. palmitoyl-cardiolipin synthase (CLPNS160), EC 2.7.8.-
   2 Phosphatidylglycerol (dihexadecanoyl, n-C16:0) ⇌ cardiolipin (tetrahexadecanoyl, n-C16:0) + Glycerol  (cytosol)
   Genes: ABNIH14_RS35465 or ABNIH14_RS38945

19. stearoyl-cardiolipin synthase (CLPNS180), EC 2.7.8.-
   2 Phosphatidylglycerol (dioctadecanoyl, n-C18:0) ⇌ cardiolipin (tetraoctadecanoyl, n-C18:0) + Glycerol  (cytosol)
   Genes: ABNIH14_RS38945 or ABNIH14_RS35465

20. anteisopentadecanoyl-cardiolipin synthase (CLPNSAI15), EC 2.7.8.-
   2 Phosphatidylglycerol (12-methyl-tetradecanoyl, anteiso-C15) ⇌ cardiolipin (12-methyl-tetradecanoyl, anteiso-C15) + Glycerol  (cytosol)
   Genes: ABNIH14_RS35465 or ABNIH14_RS38945

21. anteisoheptadecanoyl-cardiolipin synthase (CLPNSAI17), EC 2.7.8.-
   2 Phosphatidylglycerol (14-methyl-hexadecanoyl, anteiso-C17) ⇌ cardiolipin (14-methyl-hexadecanoyl, anteiso-C17) + Glycerol  (cytosol)
   Genes: ABNIH14_RS35465 or ABNIH14_RS38945

22. isotetradecanoyl-cardiolipin synthase (CLPNSI14), EC 2.7.8.-
   2 Phosphatidylglycerol (12-methyltridecanoyl, iso-C14) ⇌ cardiolipin (12-methyl-tridecanoyl, iso-C14) + Glycerol  (cytosol)
   Genes: ABNIH14_RS38945 or ABNIH14_RS35465

23. isopentadecanoyl-cardiolipin synthase (CLPNSI15), EC 2.7.8.-
   2 Phosphatidylglycerol (13-methyltetradecanoyl, iso-C15) ⇌ cardiolipin (13-methyl-tetradecanoyl, iso-C15) + Glycerol  (cytosol)
   Genes: ABNIH14_RS38945 or ABNIH14_RS35465

24. isohexadecanoyl-cardiolipin synthase (CLPNSI16), EC 2.7.8.-
   2 Phosphatidylglycerol (14-methylpentadecanoyl, iso-C16) ⇌ cardiolipin (14-methyl-pentadecanoyl, iso-C16) + Glycerol  (cytosol)
   Genes: ABNIH14_RS38945 or ABNIH14_RS35465

25. isoheptadecanoyl-cardiolipin synthase (CLPNSI17), EC 2.7.8.-
   2 Phosphatidylglycerol (15-methyl-hexadecanoyl, iso-C17) ⇌ cardiolipin (15-methyl-hexadecanoyl, iso-C17) + Glycerol  (cytosol)
   Genes: ABNIH14_RS38945 or ABNIH14_RS35465

26. Glycerol Kinase (GLYK), EC 2.7.1.30
   ATP + Glycerol → ADP + Glycerol 3-phosphate + H+  (cytosol)
   Genes: ABNIH14_RS32330

27. glycerol-3-phosphate acyltransferase (C12:0) (G3PAT120), EC 2.3.1.15
   Dodecanoyl-ACP (n-C12:0ACP) + Glycerol 3-phosphate → 1-acyl-sn-glycerol 3-phosphate(2-) + acyl carrier protein  (cytosol)
   Genes: ABNIH14_RS24200

28. 1-tetradecanoyl-sn-glycerol 3-phosphate O-acyltransferase (n-C12:0) (AGPAT120), EC 2.3.1.51
   1-acyl-sn-glycerol 3-phosphate(2-) + Dodecanoyl-ACP (n-C12:0ACP) → acyl carrier protein + 1,2-didodecanoyl-sn-glycerol 3-phosphate  (cytosol)
   Genes: ABNIH14_RS30245 or ABNIH14_RS35460

29. CDP-diacylglycerol synthetase (n-C12:0) (DASYN120), EC 2.7.7.41
   CTP + H+ + 1,2-didodecanoyl-sn-glycerol 3-phosphate → CDP-1,2-didodecanoylglycerol + Diphosphate  (cytosol)
   Genes: ABNIH14_RS34105

30. Phosphatidylglycerol synthase (n-C12:0) (PGSA120), EC 2.7.8.5
   CDP-1,2-didodecanoylglycerol + Glycerol 3-phosphate → CMP + H+ + Phosphatidylglycerophosphate (didodecanoyl, n-C12:0)  (cytosol)
   Genes: ABNIH14_RS22900

31. phosphatidylglycerol phosphate phosphatase (n-C14:0) (PGPP120), EC 3.1.3.27
   H2O + Phosphatidylglycerophosphate (didodecanoyl, n-C12:0) → Phosphatidylglycerol (didodecanoyl, n-C12:0) + phosphate  (cytosol)
   Genes: ABNIH14_RS27735

32. Phosphatidylserine syntase (n-C12:0) (PSSA120), EC 2.7.8.8
   CDP-1,2-didodecanoylglycerol + L-serine → CMP + H+ + phosphatidylserine (didodecanoyl, n-C12:0)  (cytosol)
   Genes: ABNIH14_RS34830

33. Phosphatidylserine decarboxylase (n-C12:0) (PSD120), EC 4.1.1.65
   H+ + phosphatidylserine (didodecanoyl, n-C12:0) → CO2 + phosphatidylethanolamine (didodecanoyl, n-C12:0)  (cytosol)
   Genes: ABNIH14_RS27675

34. Lysophospholipase L1 (2-acylglycerophosphotidate, n-C12:0) (LPLIPAL1A120), EC 3.1.1.5
   1-acyl-sn-glycerol 3-phosphate(2-) + H2O → laurate + Glycerol 3-phosphate + H+  (cytosol)
   Genes: ABNIH14_RS37845 or ABNIH14_RS22265 or ABNIH14_RS31255 or ABNIH14_RS28245

35. glycerol-3-phosphate acyltransferase (C14:0) (G3PAT140), EC 2.3.1.15
   Glycerol 3-phosphate + Myristoyl-ACP (n-C14:0ACP) → 1-tetradecanoyl-sn-glycerol 3-phosphate + acyl carrier protein  (cytosol)
   Genes: ABNIH14_RS24200

36. 1-tetradecanoyl-sn-glycerol 3-phosphate O-acyltransferase (n-C14:0) (AGPAT140), EC 2.3.1.51
   1-tetradecanoyl-sn-glycerol 3-phosphate + Myristoyl-ACP (n-C14:0ACP) → acyl carrier protein + 1,2-ditetradecanoyl-sn-glycerol 3-phosphate  (cytosol)
   Genes: ABNIH14_RS35460 or ABNIH14_RS30245

37. Lysophospholipase L1 (2-acylglycerophosphotidate, n-C14:0) (LPLIPAL1A140), EC 3.1.1.5
   1-tetradecanoyl-sn-glycerol 3-phosphate + H2O → Glycerol 3-phosphate + H+ + tetradecanoate (n-C14:0)  (cytosol)
   Genes: ABNIH14_RS37845 or ABNIH14_RS22265 or ABNIH14_RS31255 or ABNIH14_RS28245

38. glycerol-3-phosphate acyltransferase (C14:1) (G3PAT141), EC 2.3.1.15
   Glycerol 3-phosphate + cis-tetradec-7-enoyl-[acyl-carrier protein] (n-C14:1) → 1-tetradec-7-enoyl-sn-glycerol 3-phosphate + acyl carrier protein  (cytosol)
   Genes: ABNIH14_RS24200

39. 1-tetradec-7-enoyl-sn-glycerol 3-phosphate O-acyltransferase (n-C14:1) (AGPAT141), EC 2.3.1.51
   1-tetradec-7-enoyl-sn-glycerol 3-phosphate + cis-tetradec-7-enoyl-[acyl-carrier protein] (n-C14:1) → acyl carrier protein + 1,2-ditetradec-7-enoyl-sn-glycerol 3-phosphate  (cytosol)
   Genes: ABNIH14_RS30245 or ABNIH14_RS35460

40. CDP-diacylglycerol synthetase (n-C14:1) (DASYN141), EC 2.7.7.41
   CTP + H+ + 1,2-ditetradec-7-enoyl-sn-glycerol 3-phosphate → CDP-1,2-ditetradec-7-enoylglycerol + Diphosphate  (cytosol)
   Genes: ABNIH14_RS34105

41. Phosphatidylglycerol synthase (n-C14:1) (PGSA141), EC 2.7.8.5
   CDP-1,2-ditetradec-7-enoylglycerol + Glycerol 3-phosphate → CMP + H+ + Phosphatidylglycerophosphate (ditetradec-7-enoyl, n-C14:1)  (cytosol)
   Genes: ABNIH14_RS22900

42. phosphatidylglycerol phosphate phosphatase (n-C14:1) (PGPP141), EC 3.1.3.27
   H2O + Phosphatidylglycerophosphate (ditetradec-7-enoyl, n-C14:1) → Phosphatidylglycerol (ditetradec-7-enoyl, n-C14:1) + phosphate  (cytosol)
   Genes: ABNIH14_RS27735

43. Phosphatidylserine syntase (n-C14:1) (PSSA141), EC 2.7.8.8
   CDP-1,2-ditetradec-7-enoylglycerol + L-serine → CMP + H+ + phosphatidylserine (ditetradec-7-enoyl, n-C14:1)  (cytosol)
   Genes: ABNIH14_RS34830

44. Phosphatidylserine decarboxylase (n-C14:1) (PSD141), EC 4.1.1.65
   H+ + phosphatidylserine (ditetradec-7-enoyl, n-C14:1) → CO2 + phosphatidylethanolamine (ditetradec-7-enoyl, n-C14:1)  (cytosol)
   Genes: ABNIH14_RS27675

45. Lysophospholipase L1 (2-acylglycerophosphotidate, n-C14:1) (LPLIPAL1A141), EC 3.1.1.5
   1-tetradec-7-enoyl-sn-glycerol 3-phosphate + H2O → Glycerol 3-phosphate + H+ + tetradecenoate (n-C14:1)  (cytosol)
   Genes: ABNIH14_RS37845 or ABNIH14_RS31255 or ABNIH14_RS22265 or ABNIH14_RS28245

46. glycerol-3-phosphate acyltransferase (C16:0) (G3PAT160), EC 2.3.1.15
   Glycerol 3-phosphate + Palmitoyl-ACP (n-C16:0ACP) → 1-hexadecanoyl-sn-glycerol 3-phosphate + acyl carrier protein  (cytosol)
   Genes: ABNIH14_RS24200

47. palmitoyl-1-acylglycerol-3-phosphate O-acyltransferase (ACOAAGPAT160), EC 2.3.1.51
   1-hexadecanoyl-sn-glycerol 3-phosphate + Palmitoyl-CoA (n-C16:0CoA) → CoA + 1,2-dihexadecanoyl-sn-glycerol 3-phosphate  (cytosol)
   Genes: ABNIH14_RS35460 or ABNIH14_RS30245

48. CDP-diacylglycerol synthetase (n-C16:0) (DASYN160), EC 2.7.7.41
   CTP + H+ + 1,2-dihexadecanoyl-sn-glycerol 3-phosphate → CDP-1,2-dihexadecanoylglycerol + Diphosphate  (cytosol)
   Genes: ABNIH14_RS34105

49. Phosphatidylglycerol synthase (n-C16:0) (PGSA160), EC 2.7.8.5
   CDP-1,2-dihexadecanoylglycerol + Glycerol 3-phosphate → CMP + H+ + Phosphatidylglycerophosphate (dihexadecanoyl, n-C16:0)  (cytosol)
   Genes: ABNIH14_RS22900

50. phosphatidylglycerol phosphate phosphatase (n-C16:0) (PGPP160), EC 3.1.3.27
   H2O + Phosphatidylglycerophosphate (dihexadecanoyl, n-C16:0) → Phosphatidylglycerol (dihexadecanoyl, n-C16:0) + phosphate  (cytosol)
   Genes: ABNIH14_RS27735

51. Phosphatidylserine syntase (n-C16:0) (PSSA160), EC 2.7.8.8
   CDP-1,2-dihexadecanoylglycerol + L-serine → CMP + H+ + phosphatidylserine (dihexadecanoyl, n-C16:0)  (cytosol)
   Genes: ABNIH14_RS34830

52. Phosphatidylserine decarboxylase (n-C16:0) (PSD160), EC 4.1.1.65
   H+ + phosphatidylserine (dihexadecanoyl, n-C16:0) → CO2 + phosphatidylethanolamine (dihexadecanoyl, n-C16:0)  (cytosol)
   Genes: ABNIH14_RS27675

53. 1-hexadecanoyl-sn-glycerol 3-phosphate O-acyltransferase (n-C16:0) (AGPAT160), EC 2.3.1.51
   1-hexadecanoyl-sn-glycerol 3-phosphate + Palmitoyl-ACP (n-C16:0ACP) → acyl carrier protein + 1,2-dihexadecanoyl-sn-glycerol 3-phosphate  (cytosol)
   Genes: ABNIH14_RS30245 or ABNIH14_RS35460

54. Lysophospholipase L1 (2-acylglycerophosphotidate, n-C16:0) (LPLIPAL1A160), EC 3.1.1.5
   1-hexadecanoyl-sn-glycerol 3-phosphate + H2O → Glycerol 3-phosphate + H+ + Hexadecanoate (n-C16:0)  (cytosol)
   Genes: ABNIH14_RS37845 or ABNIH14_RS31255 or ABNIH14_RS22265 or ABNIH14_RS28245

55. glycerol-3-phosphate acyltransferase (C16:1) (G3PAT161), EC 2.3.1.15
   Glycerol 3-phosphate + cis-hexadec-9-enoyl-[acyl-carrier protein] (n-C16:1) → 1-hexadec-9-enoyl-sn-glycerol 3-phosphate + acyl carrier protein  (cytosol)
   Genes: ABNIH14_RS24200

56. 1-hexadec-7-enoyl-sn-glycerol 3-phosphate O-acyltransferase (n-C16:1) (AGPAT161), EC 2.3.1.51
   1-hexadec-9-enoyl-sn-glycerol 3-phosphate + cis-hexadec-9-enoyl-[acyl-carrier protein] (n-C16:1) → acyl carrier protein + 1,2-dihexadec-9-enoyl-sn-glycerol 3-phosphate  (cytosol)
   Genes: ABNIH14_RS35460 or ABNIH14_RS30245

57. CDP-diacylglycerol synthetase (n-C16:1) (DASYN161), EC 2.7.7.41
   CTP + H+ + 1,2-dihexadec-9-enoyl-sn-glycerol 3-phosphate → CDP-1,2-dihexadec-9-enoylglycerol + Diphosphate  (cytosol)
   Genes: ABNIH14_RS34105

58. Phosphatidylglycerol synthase (n-C16:1) (PGSA161), EC 2.7.8.5
   CDP-1,2-dihexadec-9-enoylglycerol + Glycerol 3-phosphate → CMP + H+ + Phosphatidylglycerophosphate (dihexadec-9-enoyl, n-C16:1)  (cytosol)
   Genes: ABNIH14_RS22900

59. phosphatidylglycerol phosphate phosphatase (n-C16:1) (PGPP161), EC 3.1.3.27
   H2O + Phosphatidylglycerophosphate (dihexadec-9-enoyl, n-C16:1) → Phosphatidylglycerol (dihexadec-9-enoyl, n-C16:1) + phosphate  (cytosol)
   Genes: ABNIH14_RS27735

60. Phosphatidylserine syntase (n-C16:1) (PSSA161), EC 2.7.8.8
   CDP-1,2-dihexadec-9-enoylglycerol + L-serine → CMP + H+ + phosphatidylserine (dihexadec-9-enoyl, n-C16:1)  (cytosol)
   Genes: ABNIH14_RS34830

61. Phosphatidylserine decarboxylase (n-C16:1) (PSD161), EC 4.1.1.65
   H+ + phosphatidylserine (dihexadec-9-enoyl, n-C16:1) → CO2 + phosphatidylethanolamine (dihexadec-9enoyl, n-C16:1)  (cytosol)
   Genes: ABNIH14_RS27675

62. Lysophospholipase L1 (2-acylglycerophosphotidate, n-C16:1) (LPLIPAL1A161), EC 3.1.1.5
   1-hexadec-9-enoyl-sn-glycerol 3-phosphate + H2O → Glycerol 3-phosphate + H+ + Hexadecenoate (n-C16:1)  (cytosol)
   Genes: ABNIH14_RS37845 or ABNIH14_RS31255 or ABNIH14_RS22265 or ABNIH14_RS28245

63. glycerol-3-phosphate acyltransferase (C18:0) (G3PAT180), EC 2.3.1.15
   Glycerol 3-phosphate + Octadecanoyl-ACP (n-C18:0ACP) → 1-octadecanoyl-sn-glycerol 3-phosphate + acyl carrier protein  (cytosol)
   Genes: ABNIH14_RS24200

64. stearoyl-1-acylglycerol-3-phosphate O-acyltransferase (ACOAAGPAT180), EC 2.3.1.51
   1-octadecanoyl-sn-glycerol 3-phosphate + Stearoyl-CoA (n-C18:0CoA) → CoA + 1,2-dioctadecanoyl-sn-glycerol 3-phosphate  (cytosol)
   Genes: ABNIH14_RS30245 or ABNIH14_RS35460

65. CDP-diacylglycerol synthetase (n-C18:0) (DASYN180), EC 2.7.7.41
   CTP + H+ + 1,2-dioctadecanoyl-sn-glycerol 3-phosphate → CDP-1,2-dioctadecanoylglycerol + Diphosphate  (cytosol)
   Genes: ABNIH14_RS34105

66. Phosphatidylglycerol synthase (n-C18:0) (PGSA180), EC 2.7.8.5
   CDP-1,2-dioctadecanoylglycerol + Glycerol 3-phosphate → CMP + H+ + Phosphatidylglycerophosphate (dioctadecanoyl, n-C18:0)  (cytosol)
   Genes: ABNIH14_RS22900

67. phosphatidylglycerol phosphate phosphatase (n-C18:0) (PGPP180), EC 3.1.3.27
   H2O + Phosphatidylglycerophosphate (dioctadecanoyl, n-C18:0) → Phosphatidylglycerol (dioctadecanoyl, n-C18:0) + phosphate  (cytosol)
   Genes: ABNIH14_RS27735

68. Phosphatidylserine syntase (n-C18:0) (PSSA180), EC 2.7.8.8
   CDP-1,2-dioctadecanoylglycerol + L-serine → CMP + H+ + phosphatidylserine (dioctadecanoyl, n-C18:0)  (cytosol)
   Genes: ABNIH14_RS34830

69. Phosphatidylserine decarboxylase (n-C18:0) (PSD180), EC 4.1.1.65
   H+ + phosphatidylserine (dioctadecanoyl, n-C18:0) → CO2 + phosphatidylethanolamine (dioctadecanoyl, n-C18:0)  (cytosol)
   Genes: ABNIH14_RS27675

70. 1-octadecanoyl-sn-glycerol 3-phosphate O-acyltransferase (n-C18:0) (AGPAT180), EC 2.3.1.51
   1-octadecanoyl-sn-glycerol 3-phosphate + Octadecanoyl-ACP (n-C18:0ACP) → acyl carrier protein + 1,2-dioctadecanoyl-sn-glycerol 3-phosphate  (cytosol)
   Genes: ABNIH14_RS30245 or ABNIH14_RS35460

71. Lysophospholipase L1 (2-acylglycerophosphotidate, n-C18:0) (LPLIPAL1A180), EC 3.1.1.5
   1-octadecanoyl-sn-glycerol 3-phosphate + H2O → Glycerol 3-phosphate + H+ + octadecanoate (n-C18:0)  (cytosol)
   Genes: ABNIH14_RS28245 or ABNIH14_RS31255 or ABNIH14_RS22265 or ABNIH14_RS37845

72. glycerol-3-phosphate acyltransferase (C18:1) (G3PAT181), EC 2.3.1.15
   Glycerol 3-phosphate + cis-octadec-11-enoyl-[acyl-carrier protein] (n-C18:1) → 1-octadec-11-enoyl-sn-glycerol 3-phosphate + acyl carrier protein  (cytosol)
   Genes: ABNIH14_RS24200

73. 1-octadec-7-enoyl-sn-glycerol 3-phosphate O-acyltransferase (n-C18:1) (AGPAT181), EC 2.3.1.51
   1-octadec-11-enoyl-sn-glycerol 3-phosphate + cis-octadec-11-enoyl-[acyl-carrier protein] (n-C18:1) → acyl carrier protein + 1,2-dioctadec-11-enoyl-sn-glycerol 3-phosphate  (cytosol)
   Genes: ABNIH14_RS35460 or ABNIH14_RS30245

74. CDP-diacylglycerol synthetase (n-C18:1) (DASYN181), EC 2.7.7.41
   CTP + H+ + 1,2-dioctadec-11-enoyl-sn-glycerol 3-phosphate → CDP-1,2-dioctadec-11-enoylglycerol + Diphosphate  (cytosol)
   Genes: ABNIH14_RS34105

75. Phosphatidylglycerol synthase (n-C18:1) (PGSA181), EC 2.7.8.5
   CDP-1,2-dioctadec-11-enoylglycerol + Glycerol 3-phosphate → CMP + H+ + Phosphatidylglycerophosphate (dioctadec-11-enoyl, n-C18:1)  (cytosol)
   Genes: ABNIH14_RS22900

76. phosphatidylglycerol phosphate phosphatase (n-C18:1) (PGPP181), EC 3.1.3.27
   H2O + Phosphatidylglycerophosphate (dioctadec-11-enoyl, n-C18:1) → Phosphatidylglycerol (dioctadec-11-enoyl, n-C18:1) + phosphate  (cytosol)
   Genes: ABNIH14_RS27735

77. Phosphatidylserine syntase (n-C18:1) (PSSA181), EC 2.7.8.8
   CDP-1,2-dioctadec-11-enoylglycerol + L-serine → CMP + H+ + phosphatidylserine (dioctadec-11-enoyl, n-C18:1)  (cytosol)
   Genes: ABNIH14_RS34830

78. Phosphatidylserine decarboxylase (n-C18:1) (PSD181), EC 4.1.1.65
   H+ + phosphatidylserine (dioctadec-11-enoyl, n-C18:1) → CO2 + phosphatidylethanolamine (dioctadec-11-enoyl, n-C18:1)  (cytosol)
   Genes: ABNIH14_RS27675

79. Lysophospholipase L1 (2-acylglycerophosphotidate, n-C18:1) (LPLIPAL1A181), EC 3.1.1.5
   1-octadec-11-enoyl-sn-glycerol 3-phosphate + H2O → Glycerol 3-phosphate + H+ + octadecenoate (n-C18:1)  (cytosol)
   Genes: ABNIH14_RS28245 or ABNIH14_RS31255 or ABNIH14_RS22265 or ABNIH14_RS37845

80. anteisopentadecanoyl-glycerol-3-phosphate O-acyltransferase (G3PATAI15), EC 2.3.1.15
   fa4coa,Anteiso-C15:0 CoA Anteisopentadecanoyl-CoA + Glycerol 3-phosphate + H+ → 1-anteisopentadecanoyl-sn-glycerol 3-phosphate (12-methyl-tetradecanoyl, anteiso-C15) + CoA  (cytosol)
   Genes: ABNIH14_RS24200

81. anteisopentadecanoyl-1-acylglycerol-3-phosphate O-acyltransferase (ACOAAGPATAI15), EC 2.3.1.51
   1-anteisopentadecanoyl-sn-glycerol 3-phosphate (12-methyl-tetradecanoyl, anteiso-C15) + fa4coa,Anteiso-C15:0 CoA Anteisopentadecanoyl-CoA → CoA + H+ + 1,2-dianteisopentadecanoyl-sn-glycerol 3-phosphate (12-methyl-tetradecanoyl, anteiso-C15)  (cytosol)
   Genes: ABNIH14_RS30245 or ABNIH14_RS35460

82. anteisopentadecanoyl-phosphatidate cytidylyltransferase (DASYNAI15), EC 2.7.7.41
   CTP + H+ + 1,2-dianteisopentadecanoyl-sn-glycerol 3-phosphate (12-methyl-tetradecanoyl, anteiso-C15) → CDP-1,2-dianteisopentadecanoylglycerol (12-methyl-tetradecanoyl, anteiso-C15) + Diphosphate  (cytosol)
   Genes: ABNIH14_RS34105

83. anteisopentadecanoyl-CDPdiacylglycerolsn-glycerol-3-phosphate 3-phosphatidyltransferase (PGSAAI15), EC 2.7.8.5
   CDP-1,2-dianteisopentadecanoylglycerol (12-methyl-tetradecanoyl, anteiso-C15) + Glycerol 3-phosphate → CMP + H+ + Phosphatidylglycerophosphate (12-methyl-tetradecanoyl, anteiso-C15)  (cytosol)
   Genes: ABNIH14_RS22900

84. anteisopentadecanoyl-Phosphatidylglycerophosphate phosphohydrolase (PGPPAI15), EC 3.1.3.27
   H2O + Phosphatidylglycerophosphate (12-methyl-tetradecanoyl, anteiso-C15) → Phosphatidylglycerol (12-methyl-tetradecanoyl, anteiso-C15) + phosphate  (cytosol)
   Genes: ABNIH14_RS27735

85. anteisopentadecanoyl-CDPdiacylglycerol-serine O-phosphatidyltransferase (PSSAAI15), EC 2.7.8.8
   CDP-1,2-dianteisopentadecanoylglycerol (12-methyl-tetradecanoyl, anteiso-C15) + L-serine → CMP + H+ + Phosphatidylserine (12-methyl-tetradecanoyl, anteiso-C15)  (cytosol)
   Genes: ABNIH14_RS34830

86. anteisopentadecanoyl-phosphatidylserine decarboxylase (PSDAI15), EC 4.1.1.65
   H+ + Phosphatidylserine (12-methyl-tetradecanoyl, anteiso-C15) → CO2 + Phosphatidylethanolamine (12-methyl-tetradecanoyl, anteiso-C15)  (cytosol)
   Genes: ABNIH14_RS27675

87. anteisoheptadecanoyl-glycerol-3-phosphate O-acyltransferase (G3PATAI17), EC 2.3.1.15
   fa12coa,Anteiso-C17:0 CoA Anteisoheptadecanoyl-CoA + Glycerol 3-phosphate → 1-anteisoheptadecanoyl-sn-glycerol 3-phosphate (14-methyl-hexadecanoyl, anteiso-C17) + CoA  (cytosol)
   Genes: ABNIH14_RS24200

88. anteisoheptadecanoyl-1-acylglycerol-3-phosphate O-acyltransferase (ACOAAGPATAI17), EC 2.3.1.51
   1-anteisoheptadecanoyl-sn-glycerol 3-phosphate (14-methyl-hexadecanoyl, anteiso-C17) + fa12coa,Anteiso-C17:0 CoA Anteisoheptadecanoyl-CoA → CoA + 1,2-dianteisoheptadecanoyl-sn-glycerol 3-phosphate (14-methyl-hexadecanoyl, anteiso-C17)  (cytosol)
   Genes: ABNIH14_RS30245 or ABNIH14_RS35460

89. anteisoheptadecanoyl-phosphatidate cytidylyltransferase (DASYNAI17), EC 2.7.7.41
   CTP + H+ + 1,2-dianteisoheptadecanoyl-sn-glycerol 3-phosphate (14-methyl-hexadecanoyl, anteiso-C17) → CDP-1,2-dianteisoheptadecanoylglycerol (14-methyl-hexadecanoyl, anteiso-C17) + Diphosphate  (cytosol)
   Genes: ABNIH14_RS34105

90. anteisoheptadecanoyl-CDPdiacylglycerolsn-glycerol-3-phosphate 3-phosphatidyltransferase (PGSAAI17), EC 2.7.8.5
   CDP-1,2-dianteisoheptadecanoylglycerol (14-methyl-hexadecanoyl, anteiso-C17) + Glycerol 3-phosphate → CMP + H+ + Phosphatidylglycerophosphate (14-methyl-hexadecanoyl, anteiso-C17)  (cytosol)
   Genes: ABNIH14_RS22900

91. anteisoheptadecanoyl-Phosphatidylglycerophosphate phosphohydrolase (PGPPAI17), EC 3.1.3.27
   H2O + Phosphatidylglycerophosphate (14-methyl-hexadecanoyl, anteiso-C17) → Phosphatidylglycerol (14-methyl-hexadecanoyl, anteiso-C17) + phosphate  (cytosol)
   Genes: ABNIH14_RS27735

92. anteisoheptadecanoyl-CDPdiacylglycerol-serine O-phosphatidyltransferase (PSSAAI17), EC 2.7.8.8
   CDP-1,2-dianteisoheptadecanoylglycerol (14-methyl-hexadecanoyl, anteiso-C17) + L-serine → CMP + H+ + Phosphatidylserine (14-methyl-hexadecanoyl, anteiso-C17)  (cytosol)
   Genes: ABNIH14_RS34830

93. anteisoheptadecanoyl-phosphatidylserine decarboxylase (PSDAI17), EC 4.1.1.65
   H+ + Phosphatidylserine (14-methyl-hexadecanoyl, anteiso-C17) → CO2 + Phosphatidylethanolamine (14-methyl-hexadecanoyl, anteiso-C17)  (cytosol)
   Genes: ABNIH14_RS27675

94. isotetradecanoyl-glycerol-3-phosphate O-acyltransferase (G3PATI14), EC 2.3.1.15
   Glycerol 3-phosphate + H+ + fa1coa,Iso-C14:0 CoA Isotetradecanoyl-CoA → 1-isotetradecanoyl-sn-glycerol 3-phosphate (12-methyl-tridecanoyl, iso-C14) + CoA  (cytosol)
   Genes: ABNIH14_RS24200

95. isotetradecanoyl-1-acylglycerol-3-phosphate O-acyltransferase (ACOAAGPATI14), EC 2.3.1.51
   1-isotetradecanoyl-sn-glycerol 3-phosphate (12-methyl-tridecanoyl, iso-C14) + fa1coa,Iso-C14:0 CoA Isotetradecanoyl-CoA → CoA + H+ + 1,2-diisotetradecanoyl-sn-glycerol 3-phosphate (12-methyl-tridecanoyl, iso-C14)  (cytosol)
   Genes: ABNIH14_RS30245 or ABNIH14_RS35460